Model Exported from COBRA Toolbox (segrelab/Prochlorococcus_Model): Glycine, serine and threonine metabolism
Organism: Prochlorococcus marinus subsp. pastoris str. CCMP1986
22 reactions and 20 genes.

reaction | equation | compartment | EC | gene rule | PMID
R00480: ATP:L-aspartate 4-phosphotransferase | ATP + L-Aspartate ⇌ ADP + 4-Phospho-L-aspartate | cytoplasm | - | COBRAProtein367 [PMM1051] and COBRAProtein538 [PMM1648] and COBRAProtein383 [PMM1090] | -
R02291: L-Aspartate-4-semialdehyde:NADP+ oxidoreductase | NADP+ + Orthophosphate + L-Aspartate 4-semialdehyde ⇌ NADPH + H+ + 4-Phospho-L-aspartate | cytoplasm | - | COBRAProtein540 [PMM1654] | -
R00582: O-phospho-L-serine phosphohydrolase | H2O + O-Phospho-L-serine → Orthophosphate + L-Serine | cytoplasm | - | COBRAProtein230 [PMM0595] | -
R00220: L-serine ammonia-lyase | L-Serine → Ammonia + Pyruvate | cytoplasm | - | COBRAProtein331 [PMM0908] | -
R00588: L-Serine:glyoxylate aminotransferase | Glyoxylate + L-Serine ⇌ Glycine + Hydroxypyruvate | cytoplasm | - | COBRAProtein335 [PMM0919] | -
R00366: glycine:oxygen oxidoreductase | H2O + Oxygen + Glycine → Ammonia + Hydrogen peroxide + Glyoxylate | cytoplasm | - | COBRAProtein15 [PMM0047] | -
R00372: Glycine:2-oxoglutarate aminotransferase | 2-Oxoglutarate + Glycine ⇌ L-Glutamate + Glyoxylate | cytoplasm | - | COBRAProtein335 [PMM0919] | -
R04173: 3-Phosphoserine:2-oxoglutarate aminotransferase | 2-Oxoglutarate + O-Phospho-L-serine ⇌ L-Glutamate + 3-Phosphonooxypyruvate | cytoplasm | - | - | -
R01513: 3-Phospho-D-glycerate:NAD+ 2-oxidoreductase | NAD+ + 3-Phospho-D-glycerate ⇌ NADH + H+ + 3-Phosphonooxypyruvate | cytoplasm | - | COBRAProtein460 [PMM1354] | -
R00945: 5,10-Methylenetetrahydrofolate:glycine hydroxymethyltransferase | H2O + Glycine + 5_10-Methylenetetrahydrofolate ⇌ L-Serine + Tetrahydrofolate | cytoplasm | - | COBRAProtein105 [PMM0258] and COBRAProtein340 [PMM0938] | -
R00891: L-serine hydro-lyase | L-Serine + Hydrogen sulfide → H2O + L-Cysteine | cytoplasm | - | COBRAProtein37 [PMM0123] and COBRAProtein158 [PMM0407] | -
R01290: L-serine hydro-lyase | L-Serine + L-Homocysteine → H2O + L-Cystathionine | cytoplasm | - | COBRAProtein37 [PMM0123] and COBRAProtein158 [PMM0407] | -
R02722: L-serine hydro-lyase [adding 1-C-(indol-3-yl)glycerol 3-phosphate | L-Serine + Indoleglycerol phosphate → H2O + L-Tryptophan + D-Glyceraldehyde 3-phosphate | cytoplasm | - | COBRAProtein59 [PMM0164] and COBRAProtein221 [PMM0572] | -
R04125: S-aminomethyldihydrolipoylprotein:(6S)-tetrahydrofolate aminomethyltransferase | Tetrahydrofolate + S-Aminomethyldihydrolipoylprotein → Ammonia + 5_10-Methylenetetrahydrofolate + Dihydrolipoylprotein | cytoplasm | - | COBRAProtein552 [PMM1687] | -
R03815: dihydrolipoylprotein:NAD+ oxidoreductase | NAD+ + Dihydrolipoylprotein → NADH + H+ + Lipoylprotein | cytoplasm | - | COBRAProtein436 [PMM1298] | -
R03425: glycine:lipoylprotein oxidoreductase | Glycine + Lipoylprotein → CO2 + S-Aminomethyldihydrolipoylprotein | cytoplasm | - | COBRAProtein545 [PMM1668] | -
R00585: L-Serine:pyruvate aminotransferase | L-Alanine + Hydroxypyruvate → Pyruvate + L-Serine | cytoplasm | - | COBRAProtein335 [PMM0919] | -
R01514: ATP:(R)-glycerate 3-phosphotransferase | ATP + D-Glycerate ⇌ ADP + 3-Phospho-D-glycerate | cytoplasm | - | COBRAProtein347 [PMM0959] | -
R01771: ATP:L-homoserine O-phosphotransferase | ATP + L-Homoserine → ADP + O-Phospho-L-homoserine | cytoplasm | - | COBRAProtein230 [PMM0595] | -
R01466: O-phospho-L-homoserine phosphate-lyase | H2O + O-Phospho-L-homoserine → Orthophosphate + L-Threonine | cytoplasm | - | COBRAProtein568 [PMM1716] | -
R00996: L-threonine ammonia-lyase | L-Threonine → Ammonia + 2-Oxobutanoate | cytoplasm | - | COBRAProtein331 [PMM0908] | -
R01773: L-Homoserine:NAD+ oxidoreductase | NAD+ + L-Homoserine ⇌ NADH + H+ + L-Aspartate 4-semialdehyde | cytoplasm | - | COBRAProtein367 [PMM1051] and COBRAProtein538 [PMM1648] | -

Genes: COBRAProtein331, COBRAProtein15, COBRAProtein335, COBRAProtein367, COBRAProtein538, COBRAProtein383, COBRAProtein230, COBRAProtein37, COBRAProtein158, COBRAProtein105, COBRAProtein340, COBRAProtein568, COBRAProtein460, COBRAProtein347, COBRAProtein540, COBRAProtein59, COBRAProtein221, COBRAProtein545, COBRAProtein436, COBRAProtein552